Path2Models BMID000000141052: Carbon fixation pathways in prokaryotes
Organism: Escherichia coli (strain ATCC 55124 / KO11)
30 reactions and 91 genes.
The model assigns no subsystems; reactions are grouped by the KEGG pathway of their KEGG reaction, so a group may be only a fragment of its pathway. Arrows are two-way because the pipeline did not curate directions.

reaction | equation | compartment | EC | gene rule | PMID
Succinate:CoA ligase (ADP-forming) | ADP + phosphate + succinyl-CoA(5-) <-> CoA + succinate(2-) + ATP | intracellular | 6.2.1.4, 6.2.1.5 | EKO11_3151 or EKO11_3152 | -
Succinate:(acceptor) oxidoreductase | H(+) + succinate(2-) + FAD <-> H(+) + FADH2 + fumarate(2-) | intracellular | 1.3.5.1, 1.3.99.1 | EKO11_3155 or EKO11_3156 or EKO11_3157 or EKO11_3158 or EKO11_4159 or EKO11_4160 or EKO11_4161 or EKO11_4162 | -
(S)-malate hydro-lyase (fumarate-forming) | H2O + fumarate(2-) <-> (S)-malate | intracellular | 4.2.1.2 | EKO11_2165 or EKO11_2166 or EKO11_4197 or MetaCyc_GI1Q_2210_MONOMER | -
(S)-malate:NAD+ oxidoreductase | H(+) + NADH(2-) + oxaloacetate <-> NAD(+) + (S)-malate | intracellular | 1.1.1.299, 1.1.1.37, 1.1.1.38 | EKO11_0488 or MetaCyc_GI1Q_1578_MONOMER | -
succinyl-CoA:malate CoA-transferase | succinyl-CoA(5-) + (S)-malate <-> (S)-malyl-CoA + succinate(2-) | intracellular | 2.8.3.- | EKO11_3151 or EKO11_3152 | -
(S)-3-Hydroxybutanoyl-CoA:NAD+ oxidoreductase | H(+) + NADH(2-) + acetoacetyl-CoA(4-) <-> (S)-3-hydroxybutanoyl-CoA(4-) + NAD(+) | intracellular | 1.1.1.157, 1.1.1.211, 1.1.1.35 | EKO11_1425 or EKO11_4513 or EKO11_2418 | -
(S)-3-Hydroxybutanoyl-CoA hydro-lyase | H2O + crotonoyl-CoA(4-) <-> (S)-3-hydroxybutanoyl-CoA(4-) | intracellular | 4.2.1.-, 4.2.1.116, 4.2.1.17, 4.2.1.55 | EKO11_1425 or EKO11_2420 or EKO11_4513 or MetaCyc_GI1Q_827_MONOMER or MetaCyc_GI1Q_2464_MONOMER or MetaCyc_GI1Q_3951_MONOMER | -
5-methyltetrahydrofolate:NAD+ oxidoreductase | H(+) + NADH(2-) + (6R)-5,10-methylenetetrahydrofolate <-> 5-methyltetrahydrofolate(2-) + NAD(+) | intracellular | 1.5.1.20 | EKO11_4370 or MetaCyc_GI1Q_4465_MONOMER | -
isocitrate hydro-lyase (cis-aconitate-forming) | H2O + cis-aconitate(3-) <-> isocitrate(3-) | intracellular | 4.2.1.3 | EKO11_2575 or EKO11_3115 or EKO11_3798 | -
Isocitrate:NADP+ oxidoreductase (decarboxylating) | CO(2) + 2-oxoglutarate + NADPH <-> NADP(+) + isocitrate(3-) | intracellular | 1.1.1.42 | EKO11_2698 | -
3-hydroxypropionate:NADP+ oxidoreductase | H(+) + 3-oxopropanoate + NADPH <-> NADP(+) + 3-hydroxypropanoate | intracellular | 1.1.1.-, 1.1.1.298 | EKO11_2270 or EKO11_2822 or MetaCyc_GI1Q_2871_MONOMER | -
5,10-methylenetetrahydrofolate:NADP+ oxidoreductase | (6R)-5,10-methylenetetrahydrofolate + NADP(+) <-> (6R)-5,10-methenyltetrahydrofolate + NADPH | intracellular | 1.5.1.5 | EKO11_3318 or MetaCyc_GI1Q_3383_MONOMER | -
5,10-Methenyltetrahydrofolate 5-hydrolase (decyclizing) | H2O + (6R)-5,10-methenyltetrahydrofolate <-> H(+) + 10-formyltetrahydrofolate(2-) | intracellular | 3.5.4.9, 6.3.4.3 | EKO11_3318 or MetaCyc_GI1Q_3383_MONOMER | -
Formate:tetrahydrofolate ligase (ADP-forming) | ATP + formate + (6S)-5,6,7,8-tetrahydrofolate <-> 10-formyltetrahydrofolate(2-) + ADP + phosphate | intracellular | 3.5.4.9, 6.3.4.3 | EKO11_1234 or EKO11_1921 or EKO11_4314 | -
formate:NADP+ oxidoreductase | formate + NADP(+) <-> CO(2) + NADPH | intracellular | 1.2.1.2, 1.2.1.43 | EKO11_2344 or EKO11_2345 or EKO11_2346 or EKO11_4240 or EKO11_4462 or EKO11_4463 or EKO11_4464 or EKO11_4465 or MetaCyc_GI1Q_2388_MONOMER or MetaCyc_GI1Q_2389_MONOMER or MetaCyc_GI1Q_4323_MONOMER or MetaCyc_GI1Q_4559_MONOMER or MetaCyc_GI1Q_4560_MONOMER | -
phosphate:oxaloacetate carboxy-lyase (adding phosphate;phosphoenolpyruvate-forming) | H(+) + oxaloacetate + phosphate <-> CO(2) + H2O + phosphoenolpyruvate | intracellular | 4.1.1.31 | EKO11_4356 or EKO11_0342 | -
pyruvate:ferredoxin 2-oxidoreductase (CoA-acetylating) | H(+) + CO(2) + reduced ferredoxin + acetyl-CoA(4-) <-> CoA + oxidized ferredoxin + pyruvate | intracellular | 1.2.7.-, 1.2.7.1 | EKO11_0603 or EKO11_2934 or EKO11_3062 or EKO11_3800 or EKO11_3801 or EKO11_3802 or EKO11_4361 or EKO11_2436 or MetaCyc_GI1Q_2480_MONOMER | -
2-oxoglutarate:ferredoxin oxidoreductase (decarboxylating) | 2 H(+) + CO(2) + 2 reduced ferredoxin + succinyl-CoA(5-) <-> CoA + 2 oxidized ferredoxin + 2-oxoglutarate | intracellular | 1.2.7.3 | EKO11_3153 or EKO11_3154 or EKO11_3800 | -
ATP:pyruvate,water phosphotransferase | H2O + pyruvate + ATP <-> 2 H(+) + AMP + phosphoenolpyruvate + phosphate | intracellular | 2.7.9.2 | EKO11_2073 or EKO11_1915 or EKO11_2099 or MetaCyc_GI1Q_2115_MONOMER | -
Pyruvate:carbon-dioxide ligase (ADP-forming) | pyruvate + ATP + bicarbonate <-> H(+) + oxaloacetate + ADP + phosphate | intracellular | 6.4.1.1 | MetaCyc_GI1Q_478_MONOMER | -
acetyl-CoA:oxaloacetate C-acetyltransferase [(pro-S)-carboxymethyl-forming, ADP-phosphorylating] | CoA + citrate + ATP <-> acetyl-CoA(4-) + oxaloacetate + ADP + phosphate | intracellular | 2.3.3.8, 4.1.3.6 | EKO11_3159 or EKO11_3248 or EKO11_3249 or EKO11_3250 or MetaCyc_GI1Q_3394_MONOMER | -
Acetate:CoA ligase (AMP-forming) | diphosphate(3-) + AMP + acetyl-CoA(4-) <-> CoA + acetate + ATP | intracellular | 6.2.1.1 | EKO11_4251 or MetaCyc_GI1Q_4334_MONOMER | -
ATP:acetate phosphotransferase | acetyl phosphate(2-) + ADP <-> acetate + ATP | intracellular | 2.7.2.1, 2.7.2.15 | EKO11_1469 or MetaCyc_GI1Q_614_MONOMER or MetaCyc_GI1Q_1502_MONOMER | -
Acetyl-CoA:acetyl-CoA C-acetyltransferase | CoA + acetoacetyl-CoA(4-) <-> 2 acetyl-CoA(4-) | intracellular | 2.3.1.16, 2.3.1.9 | EKO11_0896 | -
acetyl-CoA:phosphate acetyltransferase | CoA + acetyl phosphate(2-) <-> acetyl-CoA(4-) + phosphate | intracellular | 2.3.1.8 | EKO11_1468 or EKO11_1280 or MetaCyc_GI1Q_1306_MONOMER or MetaCyc_GI1Q_1501_MONOMER | -
Acetyl-CoA:carbon-dioxide ligase (ADP-forming) | H(+) + malonyl-CoA(5-) + ADP + phosphate <-> acetyl-CoA(4-) + ATP + bicarbonate | intracellular | 6.4.1.2 | EKO11_0469 or EKO11_0470 or EKO11_1449 or EKO11_3733 | -
(3S)-citryl-CoA oxaloacetate-lyase (acetyl-CoA-forming) | acetyl-CoA(4-) + oxaloacetate <-> (3S)-citryl-CoA(6-) | intracellular | 4.1.3.34 | MetaCyc_GI1Q_3313_MONOMER | -
citrate hydro-lyase (cis-aconitate-forming) | H2O + cis-aconitate(3-) <-> citrate | intracellular | 4.2.1.3, 4.2.1.4 | EKO11_2575 or EKO11_3115 or EKO11_3798 or MetaCyc_GI1Q_2621_MONOMER or MetaCyc_GI1Q_3873_MONOMER | -
(R)-Methylmalonyl-CoA CoA-carbonylmutase | succinyl-CoA(5-) <-> (R)-methylmalonyl-CoA(5-) | intracellular | 5.4.99.2 | EKO11_0815 | -
3-Hydroxypropionyl-CoA hydro-lyase | H2O + acryloyl-CoA(4-) <-> 3-hydroxypropanoyl-CoA(4-) | intracellular | 4.2.1.116, 4.2.1.17 | EKO11_1425 or EKO11_2420 or EKO11_4513 | -